A KEGG organism pathway
Organism: Rhizobium sp. Pop5 (Prokaryotes > Bacteria > Alphaproteobacteria > Rhizobium)
Projected from a reference pathway through KEGG orthologs, so not all of it need apply to this organism.
Only part of this genome's gene assignments is listed here.

[Genes]
- dnaK (NE852_22455): molecular chaperone DnaK [K04043]
- groL (NE852_04835): chaperonin GroEL [K04077; EC 5.6.1.7]
- groL (NE852_29420): chaperonin GroEL [K04077; EC 5.6.1.7]
- groL (NE852_31770): chaperonin GroEL [K04077; EC 5.6.1.7]

Name of this pathway: Integrated stress response (ISR) signaling pathway - Rhizobium sp. Pop5
KEGG pathway rhip04156
Class: Cellular Processes > Cell growth and death
